Fatty acid biosynthesis in Alistipes shahii
Subsystem of 328814.0 (lanl/friendlyNets), a genome-scale metabolic model of Alistipes shahii. It holds 36 reactions and 12 genes.
The model file names no subsystems; reactions are grouped by the subsystem or pathway that their identifiers have in BiGG, VMH, KEGG or MetaCyc, so a group may be only a fragment of its pathway.

1. (3R)-3-Hydroxybutanoyl-[acyl-carrier-protein] hydro-lyase (rxn05334_c0), EC 2.3.1.85, 2.3.1.86, 4.2.1.58
   (R)-3-Hydroxyoctanoyl-[acyl-carrier protein] ⇌ (2E)-Octenoyl-[acp] + H2O  (cytosol)
   Genes: WP_015545756.1

2. Octanoyl-[acyl-carrier protein]:malonyl-CoA C-acyltransferase(decarboxylating, oxoacyl- and enoyl-reducing) (rxn05325_c0), EC 1.3.1.9, 2.3.1.86
   NADH + H+ + (2E)-Octenoyl-[acp] → NAD + Octanoyl-ACP  (cytosol)
   Genes: WP_149887099.1

3. fatty-acyl-ACP hydrolase (rxn08438_c0), EC 3.1.2.-, 3.1.2.14
   Octanoyl-ACP + H2O → octanoate + H+ + ACP  (cytosol)
   Genes: WP_015547800.1

4. [Acyl-carrier-protein] acetyltransferase (rxn05458_c0)
   hexadecanoyl-acp + CoA + H+ ⇌ Palmitoyl-CoA + ACP  (cytosol)
   Genes: WP_015546303.1

5. Malonyl-CoA:[acyl-carrier-protein] S-malonyltransferase (rxn05465_c0), EC 2.3.1.39, 2.3.1.85, 2.3.1.86
   Malonyl-CoA + H+ + ACP ⇌ CoA + Malonyl-acyl-carrierprotein-  (cytosol)
   Genes: WP_015546303.1 or WP_015546678.1

6. butyryl-[acyl-carrier protein]:malonyl-[acyl-carrier-protein] C-acyltransferase (decarboxylating) (rxn05346_c0), EC 2.3.1.179, 2.3.1.180, 2.3.1.41
   Butyryl-ACP + Malonyl-acyl-carrierprotein- → 3-Oxohexanoyl-[acp] + CO2 + ACP  (cytosol)
   Genes: WP_015546679.1

7. (3R)-3-Hydroxyhexanoyl-[acyl-carrier-protein]:NADP+ oxidoreductase (rxn05337_c0), EC 1.1.1.100, 2.3.1.85, 2.3.1.86
   D-3-Hydroxyhexanoyl-[acp] + NADP ⇌ NADPH + 3-Oxohexanoyl-[acp]  (cytosol)
   Genes: WP_147620070.1

8. acetyl-CoA:[acyl-carrier-protein] S-acetyltransferase (rxn05349_c0), EC 2.3.1.179, 2.3.1.180, 2.3.1.38
   Acetyl-CoA + ACP ⇌ CoA + Acetyl-ACP  (cytosol)
   Genes: WP_015546678.1

9. Acyl-[acyl-carrier-protein]:malonyl-[acyl-carrier-protein] C-acyltransferase (decarboxylating) (rxn05347_c0), EC 2.3.1.179, 2.3.1.180, 2.3.1.41
   Acetyl-ACP + Malonyl-acyl-carrierprotein- → CO2 + Acetoacetyl-ACP + ACP  (cytosol)
   Genes: WP_015546679.1

10. (3R)-3-Hydroxybutanoyl-[acyl-carrier protein]:NADP+ oxidoreductase (rxn05339_c0), EC 1.1.1.100, 2.3.1.85, 2.3.1.86
   NADP + (R)-3-Hydroxybutanoyl-[acyl-carrier protein] ⇌ NADPH + Acetoacetyl-ACP  (cytosol)
   Genes: WP_147620070.1

11. hexanoyl-[acyl-carrier protein]:malonyl-[acyl-carrier-protein] C-acyltransferase (decarboxylating) (rxn05350_c0), EC 2.3.1.179, 2.3.1.180, 2.3.1.41
   Hexanoyl-ACP + H+ + Malonyl-acyl-carrierprotein- → 3-oxooctanoyl-acp + CO2 + ACP  (cytosol)
   Genes: WP_015546679.1

12. (3R)-3-Hydroxyoctanoyl-[acyl-carrier-protein]:NADP+ oxidoreductase (rxn05341_c0), EC 1.1.1.100, 2.3.1.85, 2.3.1.86
   NADP + (R)-3-Hydroxyoctanoyl-[acyl-carrier protein] ⇌ NADPH + H+ + 3-oxooctanoyl-acp  (cytosol)
   Genes: WP_147620070.1

13. FabH (rxn08766_c0), EC 2.3.1.180
   Acetyl-CoA + Malonyl-acyl-carrierprotein- → Acetoacetyl-ACP + CoA + CO2  (cytosol)
   Genes: WP_149887870.1

14. Decanoyl-[acyl-carrier protein]:malonyl-[acyl-carrier-protein] C-acyltransferase (decarboxylating) (rxn05348_c0), EC 2.3.1.179, 2.3.1.180, 2.3.1.41
   Decanoyl-ACP + Malonyl-acyl-carrierprotein- → 3-oxododecanoyl-acp + CO2 + ACP  (cytosol)
   Genes: WP_015546679.1

15. (3R)-3-Hydroxydodecanoyl-[acyl-carrier-protein]:NADP+ oxidoreductase (rxn05340_c0), EC 1.1.1.100, 2.3.1.85, 2.3.1.86
   D-3-Hydroxydodecanoyl-[acp] + NADP ⇌ NADPH + 3-oxododecanoyl-acp  (cytosol)
   Genes: WP_147620070.1

16. dodecanoyl-[acyl-carrier-protein]:malonyl-[acyl-carrier-protein] C-acyltransferase (decarboxylating) (rxn05345_c0), EC 2.3.1.179, 2.3.1.180, 2.3.1.41
   Dodecanoyl-ACP + Malonyl-acyl-carrierprotein- → 3-oxotetradecanoyl-acp + CO2 + ACP  (cytosol)
   Genes: WP_015546679.1

17. (3R)-3-Hydroxytetradecanoyl-[acyl-carrier-protein]:NADP+ oxidoreductase (rxn05342_c0), EC 1.1.1.100, 2.3.1.85, 2.3.1.86
   NADP + HMA ⇌ NADPH + 3-oxotetradecanoyl-acp  (cytosol)
   Genes: WP_147620070.1

18. Tetradecanoyl-[acyl-carrier protein]:malonyl-[acyl-carrier-protein] C-acyltransferase (decarboxylating) (rxn05344_c0), EC 2.3.1.179, 2.3.1.180, 2.3.1.41
   Myristoyl-ACP + Malonyl-acyl-carrierprotein- → CO2 + 3-oxohexadecanoyl-acp + ACP  (cytosol)
   Genes: WP_015546679.1

19. (3R)-3-Hydroxypalmitoyl-[acyl-carrier-protein]:NADP+ oxidoreductase (rxn05336_c0), EC 1.1.1.100, 2.3.1.85, 2.3.1.86
   R-3-hydroxypalmitoyl-acyl-carrierprotein- + NADP ⇌ 3-oxohexadecanoyl-acp + NADPH  (cytosol)
   Genes: WP_147620070.1

20. Octanoyl-[acyl-carrier protein]:malonyl-[acyl-carrier-protein] C-acyltransferase (decarboxylating) (rxn05343_c0), EC 2.3.1.179, 2.3.1.180, 2.3.1.41
   Octanoyl-ACP + Malonyl-acyl-carrierprotein- → CO2 + 3-oxodecanoyl-acp + ACP  (cytosol)
   Genes: WP_015546679.1

21. (3R)-3-Hydroxydecanoyl-[acyl-carrier-protein]:NADP+ oxidoreductase (rxn05338_c0), EC 1.1.1.100, 2.3.1.85, 2.3.1.86
   (R)-3-Hydroxydecanoyl-[acyl-carrier protein] + NADP ⇌ 3-oxodecanoyl-acp + NADPH + H+  (cytosol)
   Genes: WP_147620070.1

22. (3R)-3-Hydroxybutanoyl-[acyl-carrier-protein] hydro-lyase (rxn05329_c0), EC 4.2.1.58
   (R)-3-Hydroxybutanoyl-[acyl-carrier protein] ⇌ But-2-enoyl-[acyl-carrier protein] + H2O  (cytosol)
   Genes: WP_015545756.1

23. Butyryl-[acyl-carrier protein]:malonyl-CoA C-acyltransferase(decarboxylating, oxoacyl- and enoyl-reducing) (rxn05322_c0), EC 1.3.1.9, 2.3.1.86
   NADH + 2 H+ + But-2-enoyl-[acyl-carrier protein] → NAD + Butyryl-ACP  (cytosol)
   Genes: WP_149887099.1

24. Decanoyl-[acyl-carrier protein]:malonyl-CoA C-acyltransferase(decarboxylating, oxoacyl- and enoyl-reducing) (rxn05327_c0), EC 1.3.1.9, 2.3.1.86
   (2E)-Decenoyl-[acp] + NADH + 2 H+ → NAD + Decanoyl-ACP  (cytosol)
   Genes: WP_149887099.1

25. fatty-acyl-ACP hydrolase (rxn08433_c0), EC 3.1.2.-, 3.1.2.14
   H2O + Decanoyl-ACP → Decanoate + H+ + ACP  (cytosol)
   Genes: WP_015547800.1

26. (3R)-3-Hydroxybutanoyl-[acyl-carrier-protein] hydro-lyase (rxn05330_c0), EC 2.3.1.85, 2.3.1.86, 4.2.1.58
   D-3-Hydroxyhexanoyl-[acp] ⇌ (2E)-Hexenoyl-[acp] + H2O  (cytosol)
   Genes: WP_015545756.1

27. Hexanoyl-[acyl-carrier protein]:malonyl-CoA C-acyltransferase(decarboxylating, oxoacyl- and enoyl-reducing) (rxn05326_c0), EC 1.3.1.9, 2.3.1.86
   NADH + H+ + (2E)-Hexenoyl-[acp] → NAD + Hexanoyl-ACP  (cytosol)
   Genes: WP_149887099.1

28. (3R)-3-Hydroxybutanoyl-[acyl-carrier-protein] hydro-lyase (rxn05331_c0), EC 2.3.1.85, 2.3.1.86, 4.2.1.58
   D-3-Hydroxydodecanoyl-[acp] ⇌ H2O + (2E)-Dodecenoyl-[acp]  (cytosol)
   Genes: WP_015545756.1

29. Dodecanoyl-[acyl-carrier protein]:malonyl-CoA C-acyltransferase(decarboxylating, oxoacyl- and enoyl-reducing) (rxn05324_c0), EC 1.3.1.9, 2.3.1.86
   (2E)-Dodecenoyl-[acp] + NADH + 2 H+ → Dodecanoyl-ACP + NAD  (cytosol)
   Genes: WP_149887099.1

30. Dodecanoyl-[acyl-carrier-protein] hydrolase (rxn06556_c0), EC 3.1.2.14, 3.1.2.21
   H2O + Dodecanoyl-ACP → ddca + H+ + ACP  (cytosol)
   Genes: WP_015547800.1

31. Acetyl-CoA:carbon-dioxide ligase (ADP-forming) (rxn00533_c0), EC 6.4.1.2
   ATP + Acetyl-CoA + H2CO3 → ADP + Phosphate + H+ + Malonyl-CoA  (cytosol)
   Genes: WP_015545987.1

32. Tetradecanoyl-[acyl-carrier protein]:malonyl-CoA C-acyltransferase(decarboxylating, oxoacyl- and enoyl-reducing) (rxn05323_c0), EC 1.3.1.9, 2.3.1.86
   (2E)-Tetradecenoyl-[acp] + NADH + 2 H+ → NAD + Myristoyl-ACP  (cytosol)
   Genes: WP_149887099.1

33. (3R)-3-Hydroxypalmitoyl-[acyl-carrier-protein] hydro-lyase (rxn05332_c0), EC 2.3.1.85, 2.3.1.86, 4.2.1.61
   R-3-hydroxypalmitoyl-acyl-carrierprotein- ⇌ H2O + (2E)-Hexadecenoyl-[acp]  (cytosol)
   Genes: WP_015545756.1

34. Hexadecanoyl-[acyl-carrier protein]:malonyl-CoA C-acyltransferase(decarboxylating, oxoacyl- and enoyl-reducing) (rxn05328_c0), EC 1.3.1.9, 2.3.1.86
   (2E)-Hexadecenoyl-[acp] + NADH + H+ → NAD + hexadecanoyl-acp  (cytosol)
   Genes: WP_149887099.1

35. Oleoyl-[acyl-carrier-protein] hydrolase (rxn06033_c0), EC 2.3.1.85, 3.1.2.14
   H2O + hexadecanoyl-acp → Palmitate + ACP  (cytosol)
   Genes: WP_015547800.1

36. Palmitate:CoA ligase (AMP-forming) (rxn00947_c0), EC 6.2.1.3
   ATP + CoA + Palmitate → PPi + AMP + H+ + Palmitoyl-CoA  (cytosol)
   Genes: WP_149887380.1 or WP_015546129.1 or WP_015546627.1

Genes: WP_015545756.1, WP_015546679.1, WP_149887099.1, WP_149887870.1, WP_015546303.1, WP_147620070.1, WP_015547800.1, WP_015546678.1, WP_149887380.1, WP_015546129.1, WP_015546627.1, WP_015545987.1